AGORA2 Escherichia coli EC1738: Histidine metabolism
Organism: Escherichia coli EC1738
17 reactions and 21 genes.

1. ATP phosphoribosyltransferase (ATPPRT), EC 2.4.2.17
   ATP + 5-Phospho-alpha-D-ribose 1-diphosphate -> Diphosphate + 1-(5-Phosphoribosyl)-ATP  (cytosol)
   Genes: 1005535.3.2943_1.peg
   MetaNetX MNXR68424

2. phosphoribosyl-ATP pyrophosphatase (PRATPP), EC 3.6.1.31
   H2O + 1-(5-Phosphoribosyl)-ATP -> H+ + Diphosphate + 1-(5-Phosphoribosyl)-AMP  (cytosol)
   Genes: 1005535.3.2950_5_4.peg
   MetaNetX MNXR4426

3. phosphoribosyl-AMP cyclohydrolase (PRAMPC), EC 3.5.4.19
   H2O + 1-(5-Phosphoribosyl)-AMP -> 1-(5-Phosphoribosyl)-5-[(5-phosphoribosylamino)methylideneamino]imidazole-4-carboxamide  (cytosol)
   Genes: 1005535.3.2950_5_4.peg
   MetaNetX MNXR4424

4. 1-(5-phosphoribosyl)-5-[(5-phosphoribosylamino)methylideneamino)imidazole-4-carboxamide isomerase (PRMICI), EC 5.3.1.16
   1-(5-Phosphoribosyl)-5-[(5-phosphoribosylamino)methylideneamino]imidazole-4-carboxamide <-> 5-[(5-phospho-1-deoxyribulos-1-ylamino)methylideneamino]-1-(5-phosphoribosyl)imidazole-4-carboxamide  (cytosol)
   Genes: 1005535.3.2948_6.peg
   MetaNetX MNXR4439

5. Imidazole-glycerol-3-phosphate synthase (IG3PS), EC 2.4.2.-
   L-glutamine + 5-[(5-phospho-1-deoxyribulos-1-ylamino)methylideneamino]-1-(5-phosphoribosyl)imidazole-4-carboxamide -> 5-Amino-1-(5-Phospho-D-ribosyl)imidazole-4-carboxamide + D-erythro-1-(Imidazol-4-yl)glycerol 3-phosphate + L-glutamate + H+  (cytosol)
   Genes: 1005535.3.2947_7.peg
   MetaNetX MNXR31741

6. imidazoleglycerol-phosphate dehydratase (IGPDH), EC 4.2.1.19
   D-erythro-1-(Imidazol-4-yl)glycerol 3-phosphate -> H2O + 3-(Imidazol-4-yl)-2-oxopropyl phosphate  (cytosol)
   Genes: 1005535.3.2946_11_8.peg
   MetaNetX MNXR3090

7. Histidinol-phosphate aminotransferase (EC 2.6.1.9) (HSTPTr)
   2-Oxoglutarate + L-Histidinol phosphate <-> L-glutamate + 3-(Imidazol-4-yl)-2-oxopropyl phosphate  (cytosol)
   Genes: 1005535.3.2945_9.peg
   MetaNetX MNXR31722

8. formimidoylglutamase (FGLU), EC 3.5.3.8
   N-Formimidoyl-L-glutamate + H2O + H+ -> Formamide + L-glutamate  (cytosol)
   Genes: ECEC1738_RS00860
   MetaNetX MNXR33152

9. histidinol-phosphatase (HISTP), EC 3.1.3.15
   H2O + L-Histidinol phosphate -> L-Histidinol + phosphate  (cytosol)
   Genes: 1005535.3.2946_11_8.peg
   MetaNetX MNXR2969

10. histidinol dehydrogenase (HISTD), EC 1.1.1.23
   H2O + L-Histidinol + 2 NAD+ -> 3 H+ + L-histidine + 2 NADH  (cytosol)
   Genes: 1005535.3.2944_15.peg
   MetaNetX MNXR2968

11. Histidase (HISD), EC 4.3.1.3
   L-histidine -> Ammonium + Urocanate  (cytosol)
   Genes: WP_001301840.1 or ECEC1738_RS28910
   MetaNetX MNXR83116

12. Histidine Decarboxylase (HISDC), EC 4.1.1.22, 4.1.1.28
   H+ + L-histidine -> CO2 + Histamine  (cytosol)
   Genes: ECEC1738_RS25035 or WP_001005582.1
   Rhea 20843; KEGG R01167; MetaNetX MNXR100581

13. L-histidinol:NAD+ oxidoreductase (HISTDOX)
   L-Histidinol + NAD+ <-> H+ + L-Histidinal + NADH  (cytosol)
   Genes: (ECEC1738_RS11920 or WP_001302028.1) or (WP_001302028.1 or ECEC1738_RS11920)
   MetaNetX MNXR58251

14. L-histidinal:NAD+ oxidoreductase (HISTLOX)
   H2O + L-Histidinal + NAD+ -> 2 H+ + L-histidine + NADH  (cytosol)
   Genes: (ECEC1738_RS11920 or WP_001302028.1) or (WP_001302028.1 or ECEC1738_RS11920)
   MetaNetX MNXR59227

15. Imidazole Acetaldeyde Dehydrogenase (IMACTD), EC 1.2.1.3
   H2O + imidazole-4-acetaldehyde + NAD+ -> 2 H+ + imidazol-4-ylacetate + NADH  (cytosol)
   Genes: WP_000048659.1 or WP_001075665.1 or WP_000115947.1 or WP_000153502.1 or WP_001301920.1
   Rhea 31062; KEGG R04065; MetaNetX MNXR95745

16. iad[c] amidohydrolase (INHINDH), EC 3.5.1.4
   H2O + Indole-3-acetamide -> indole-3-acetate + Ammonium  (cytosol)
   Genes: ECEC1738_RS22810
   MetaNetX MNXR81679

17. N-Formyl-L-aspartate amidohydrolase (NFASPAH)
   H2O + N-Formyl-L-aspartate <-> L-aspartate + Formate  (cytosol)
   Genes: ECEC1738_RS13610